Metabolic pathways - Segatella copri (part 2 of 3)
KEGG pathway pcoi01100
Organism: Segatella copri (Prokaryotes > Bacteria > Bacteroidota > Segatella)
Projected from a reference pathway through KEGG orthologs, so not all of it need apply to this organism.
Only part of this genome's gene assignments is listed here.

PreQ1 biosynthesis, GTP => 7-Aminomethyl-7-deazaguanine (module M00988, partly present):
4. 2,5-Diamino-6-(5'-triphosphoryl-3',4'-trihydroxy-2'-oxopentyl)-amino-4-oxopyrimidine <=> 7,8-Dihydroneopterin 3'-triphosphate. 7,8-Dihydroneopterin 3'-triphosphate + H2O <=> 2,5-Diamino-6-(5'-triphosphoryl-3',4'-trihydroxy-2'-oxopentyl)-amino-4-oxopyrimidine (R04639, EC 3.5.4.16). Catalysed by GTP cyclohydrolase IA: folE.
5. 7,8-Dihydroneopterin 3'-triphosphate <=> 6-Carboxy-5,6,7,8-tetrahydropterin. Reaction R09959.
6. 6-Carboxy-5,6,7,8-tetrahydropterin <=> 7-Carboxy-7-carbaguanine. Reaction R10002.
7. 7-Carboxy-7-carbaguanine <=> 7-Cyano-7-carbaguanine. 2 ATP + Ammonia + 7-Carboxy-7-carbaguanine <=> 2 AMP + 2 Diphosphate + 7-Cyano-7-carbaguanine (R09978, EC 6.3.4.20). Catalysed by 7-cyano-7-deazaguanine synthase: queC (LK433_09130).
8. 7-Cyano-7-carbaguanine <=> 7-Aminomethyl-7-carbaguanine. 7-Aminomethyl-7-carbaguanine + 2 NADP+ <=> 7-Cyano-7-carbaguanine + 2 NADPH + 2 H+ (R07605, EC 1.7.1.13). Catalysed by 7-cyano-7-deazaguanine reductase: queF (LK433_06340).

Methionine biosynthesis, aspartate => homoserine => methionine (module M00017, partly present):
1. L-Aspartate <=> 4-Phospho-L-aspartate. Reaction R00480 (thrA), as in step 1 of module M00527.
2. 4-Phospho-L-aspartate <=> L-Aspartate 4-semialdehyde. Reaction R02291.
3. L-Aspartate 4-semialdehyde <=> L-Homoserine. L-Homoserine + NAD+ <=> L-Aspartate 4-semialdehyde + NADH + H+ (R01773, EC 1.1.1.3). Catalysed by bifunctional aspartokinase / homoserine dehydrogenase 1: thrA. Alternatively: L-Homoserine + NADP+ <=> L-Aspartate 4-semialdehyde + NADPH + H+ (R01775, EC 1.1.1.3). Catalysed by bifunctional aspartokinase / homoserine dehydrogenase 1: thrA.
4. L-Homoserine <=> O-Succinyl-L-homoserine. Succinyl-CoA + L-Homoserine <=> CoA + O-Succinyl-L-homoserine (R01777, EC 2.3.1.46). Catalysed by homoserine O-succinyltransferase/O-acetyltransferase: metA (LK433_10200).
5. O-Succinyl-L-homoserine <=> L-Cystathionine. Reaction R03260.
6. From the product of step 3: L-Homoserine <=> O-Phospho-L-homoserine. Reaction R01771.
7. O-Phospho-L-homoserine <=> L-Cystathionine. Reaction R13363.
8. L-Cystathionine <=> L-Homocysteine. Reaction R01286.
9. L-Homocysteine <=> L-Methionine. 5-Methyltetrahydrofolate + L-Homocysteine <=> Tetrahydrofolate + L-Methionine (R00946, EC 2.1.1.13). Catalysed by 5-methyltetrahydrofolate--homocysteine methyltransferase: metH (LK433_08925).

Guanine ribonucleotide biosynthesis, IMP => GDP,GTP (module M00050, partly present):
1. IMP <=> Xanthosine 5'-phosphate. IMP + NAD+ + H2O <=> Xanthosine 5'-phosphate + NADH + H+ (R01130, EC 1.1.1.205). Catalysed by IMP dehydrogenase: guaB (LK433_05125).
2. Xanthosine 5'-phosphate <=> GMP. ATP + Xanthosine 5'-phosphate + Ammonia <=> AMP + Diphosphate + GMP (R01230, EC 6.3.5.2). Catalysed by GMP synthase (glutamine-hydrolysing): guaA (LK433_12300). Alternatively: ATP + Xanthosine 5'-phosphate + L-Glutamine + H2O <=> AMP + Diphosphate + GMP + L-Glutamate (R01231, EC 6.3.5.2). Catalysed by GMP synthase (glutamine-hydrolysing): guaA.
3. GMP <=> GDP. ATP + GMP <=> ADP + GDP (R00332, EC 2.7.4.8). Catalysed by guanylate kinase: gmk (LK433_03405).
4. GDP <=> GTP. Reaction R00330.

Adenine ribonucleotide degradation, AMP => Urate (module M00958, partly present):
1. AMP <=> IMP. Reaction R00181.
2. IMP <=> Inosine. IMP + H2O <=> Inosine + Orthophosphate (R01126, EC 3.1.3.5). Catalysed by 5'-nucleotidase: LK433_00225; 5'/3'-nucleotidase: surE (LK433_06000).
3. From the substrate of step 1: AMP <=> Adenosine. AMP + H2O <=> Adenosine + Orthophosphate (R00183, EC 3.1.3.5). Catalysed by 5'-nucleotidase: LK433_00225; 5'/3'-nucleotidase: surE.
4. Adenosine <=> Inosine. Adenosine + H2O <=> Inosine + Ammonia (R01560, EC 3.5.4.4). Catalysed by purine-nucleoside/S-methyl-5'-thioadenosine phosphorylase / adenosine deaminase: pgeF (LK433_00260).
5. Inosine <=> Hypoxanthine. Inosine + Orthophosphate <=> Hypoxanthine + alpha-D-Ribose 1-phosphate (R01863, EC 2.4.2.1). Catalysed by purine-nucleoside phosphorylase: LK433_12365; purine-nucleoside/S-methyl-5'-thioadenosine phosphorylase / adenosine deaminase: pgeF.
6. Hypoxanthine <=> Xanthine. Reaction R01768 or R01769.
7. Xanthine <=> Urate. Reaction R02103 or R02107.

UDP-MurNAc biosynthesis, Fru-6P => UDP-MurNAc (module M00995, partly present):
1. D-Fructose 6-phosphate <=> D-Glucosamine 6-phosphate. L-Glutamine + D-Fructose 6-phosphate <=> L-Glutamate + D-Glucosamine 6-phosphate (R00768, EC 2.6.1.16). Catalysed by glutamine---fructose-6-phosphate transaminase (isomerizing): glmS (LK433_07180), glmS (LK433_14305).
2. D-Glucosamine 6-phosphate <=> alpha-D-Glucosamine 1-phosphate. Reaction R02060.
3. alpha-D-Glucosamine 1-phosphate <=> N-Acetyl-alpha-D-glucosamine 1-phosphate. Reaction R05332.
4. N-Acetyl-alpha-D-glucosamine 1-phosphate <=> UDP-N-acetyl-alpha-D-glucosamine. Reaction R00416.
5. UDP-N-acetyl-alpha-D-glucosamine <=> UDP-N-acetyl-3-(1-carboxyvinyl)-D-glucosamine. Phosphoenolpyruvate + UDP-N-acetyl-alpha-D-glucosamine <=> UDP-N-acetyl-3-(1-carboxyvinyl)-D-glucosamine + Orthophosphate (R00660, EC 2.5.1.7). Catalysed by UDP-N-acetylglucosamine 1-carboxyvinyltransferase: murA (LK433_03425).
6. UDP-N-acetyl-3-(1-carboxyvinyl)-D-glucosamine <=> UDP-N-acetylmuramate. UDP-N-acetylmuramate + NAD+ <=> UDP-N-acetyl-3-(1-carboxyvinyl)-D-glucosamine + NADH + H+ (R03191, EC 1.3.1.98). Catalysed by UDP-N-acetylmuramate dehydrogenase: murB (LK433_11010). Alternatively: UDP-N-acetylmuramate + NADP+ <=> UDP-N-acetyl-3-(1-carboxyvinyl)-D-glucosamine + NADPH + H+ (R03192, EC 1.3.1.98). Catalysed by UDP-N-acetylmuramate dehydrogenase: murB.

Ornithine biosynthesis, glutamate => ornithine (module M00028, partly present):
1. L-Glutamate <=> N-Acetyl-L-glutamate. Reaction R00259.
2. N-Acetyl-L-glutamate <=> N-Acetyl-L-glutamate 5-phosphate. ATP + N-Acetyl-L-glutamate <=> ADP + N-Acetyl-L-glutamate 5-phosphate (R02649, EC 2.7.2.8). Catalysed by acetylglutamate kinase: argB (LK433_01630).
3. N-Acetyl-L-glutamate 5-phosphate <=> N-Acetyl-L-glutamate 5-semialdehyde. N-Acetyl-L-glutamate 5-semialdehyde + Orthophosphate + NADP+ <=> N-Acetyl-L-glutamate 5-phosphate + NADPH + H+ (R03443, EC 1.2.1.38). Catalysed by N-acetyl-gamma-glutamyl-phosphate reductase: argC (LK433_00760).
4. N-Acetyl-L-glutamate 5-semialdehyde <=> N-Acetylornithine. Reaction R02283.
5. N-Acetylornithine <=> L-Ornithine. N-Acetylornithine + H2O <=> Acetate + L-Ornithine (R00669, EC 3.5.1.16). Catalysed by acetylornithine deacetylase: LK433_01115.

Adenine ribonucleotide biosynthesis, IMP => ADP,ATP (module M00049, partly present):
1. IMP <=> N6-(1,2-Dicarboxyethyl)-AMP. GTP + IMP + L-Aspartate <=> GDP + Orthophosphate + N6-(1,2-Dicarboxyethyl)-AMP (R01135, EC 6.3.4.4). Catalysed by adenylosuccinate synthase: LK433_08560.
2. N6-(1,2-Dicarboxyethyl)-AMP <=> AMP. N6-(1,2-Dicarboxyethyl)-AMP <=> Fumarate + AMP (R01083, EC 4.3.2.2). Catalysed by adenylosuccinate lyase: purB.
3. AMP <=> ADP. ATP + AMP <=> 2 ADP (R00127, EC 2.7.4.3). Catalysed by adenylate kinase: LK433_00270.
4. ADP <=> ATP. Reaction R00331.

Pyrimidine ribonucleotide biosynthesis, UMP => UDP/UTP,CDP/CTP (module M00052, partly present):
1. UMP <=> UDP. ATP + UMP <=> ADP + UDP (R00158, EC 2.7.4.22). Catalysed by uridylate kinase: pyrH (LK433_13500).
2. UDP <=> UTP. Reaction R00156.
3. UTP <=> CTP. ATP + UTP + Ammonia <=> ADP + Orthophosphate + CTP (R00571, EC 6.3.4.2). Catalysed by CTP synthase: LK433_11590. Alternatively: ATP + UTP + L-Glutamine + H2O <=> ADP + Orthophosphate + CTP + L-Glutamate (R00573, EC 6.3.4.2). Catalysed by CTP synthase: LK433_11590.
4. CTP <=> CDP. Reaction R00570.

Glucuronate degradation, glucuronate => pyruvate + glyceraldehyde-3P (module M00061, partly present):
1. D-Glucuronate <=> D-Fructuronate (R01482, EC 5.3.1.12). Catalysed by glucuronate isomerase: uxaC (LK433_10365).
2. D-Fructuronate <=> D-Mannonate. Reaction R02454.
3. D-Mannonate <=> 2-Dehydro-3-deoxy-D-gluconate. D-Mannonate <=> 2-Dehydro-3-deoxy-D-gluconate + H2O (R05606, EC 4.2.1.8). Catalysed by mannonate dehydratase: uxuA (LK433_12975).
4. 2-Dehydro-3-deoxy-D-gluconate <=> 2-Dehydro-3-deoxy-6-phospho-D-gluconate. ATP + 2-Dehydro-3-deoxy-D-gluconate <=> ADP + 2-Dehydro-3-deoxy-6-phospho-D-gluconate (R01541, EC 2.7.1.45). Catalysed by 2-dehydro-3-deoxygluconokinase: LK433_00925.
5. 2-Dehydro-3-deoxy-6-phospho-D-gluconate <=> Pyruvate + D-Glyceraldehyde 3-phosphate. Reaction R05605.

C1-unit interconversion, prokaryotes (module M00140, partly present):
1. Tetrahydrofolate <=> 5,10-Methylenetetrahydrofolate. Reaction R00945.
2. 5,10-Methylenetetrahydrofolate <=> 5,10-Methenyltetrahydrofolate. 5,10-Methylenetetrahydrofolate + NADP+ <=> 5,10-Methenyltetrahydrofolate + NADPH (R01220, EC 1.5.1.5). Catalysed by methylenetetrahydrofolate dehydrogenase (NADP+) / methenyltetrahydrofolate cyclohydrolase: folD (LK433_06960).
3. 5,10-Methenyltetrahydrofolate <=> 10-Formyltetrahydrofolate. 5,10-Methenyltetrahydrofolate + H2O <=> 10-Formyltetrahydrofolate + H+ (R01655, EC 3.5.4.9). Catalysed by methylenetetrahydrofolate dehydrogenase (NADP+) / methenyltetrahydrofolate cyclohydrolase: folD.
4. 10-Formyltetrahydrofolate <=> Tetrahydrofolate. Tetrahydrofolate + Formate + ATP <=> ADP + Orthophosphate + 10-Formyltetrahydrofolate (R00943, EC 6.3.4.3). Catalysed by formate--tetrahydrofolate ligase: LK433_11495.

NAD biosynthesis, aspartate => quinolinate => NAD (module M00115, partly present):
1. L-Aspartate <=> Iminoaspartate. L-Aspartate + Oxygen <=> Iminoaspartate + Hydrogen peroxide (R00481, EC 1.4.3.16). Catalysed by L-aspartate oxidase: nadB (LK433_04515).
2. Iminoaspartate <=> Quinolinate. Quinolinate + 2 H2O + Orthophosphate <=> Iminoaspartate + Glycerone phosphate (R04292, EC 2.5.1.72). Catalysed by quinolinate synthase: nadA (LK433_02400).
3. Quinolinate <=> Nicotinate D-ribonucleotide. Nicotinate D-ribonucleotide + Diphosphate + CO2 <=> Quinolinate + 5-Phospho-alpha-D-ribose 1-diphosphate (R03348, EC 2.4.2.19). Catalysed by nicotinate-nucleotide pyrophosphorylase (carboxylating): nadC (LK433_10785).
4. Nicotinate D-ribonucleotide <=> Deamino-NAD+. Reaction R03005.
5. Deamino-NAD+ <=> NAD+. Reaction R00189 or R00257.

Pantothenate biosynthesis, valine/L-aspartate => pantothenate (module M00119, partly present):
1. L-Valine <=> 3-Methyl-2-oxobutanoic acid. Reaction R01214.
2. 3-Methyl-2-oxobutanoic acid <=> 2-Dehydropantoate. 5,10-Methylenetetrahydrofolate + 3-Methyl-2-oxobutanoic acid + H2O <=> Tetrahydrofolate + 2-Dehydropantoate (R01226, EC 2.1.2.11). Catalysed by 3-methyl-2-oxobutanoate hydroxymethyltransferase: panB (LK433_10065).
3. 2-Dehydropantoate <=> (R)-Pantoate. Reaction R02472.
4. New starting compound: L-Aspartate <=> beta-Alanine. L-Aspartate <=> beta-Alanine + CO2 (R00489, EC 4.1.1.11). Catalysed by aspartate 1-decarboxylase: LK433_11135.
5. (R)-Pantoate + beta-Alanine <=> Pantothenate. ATP + (R)-Pantoate + beta-Alanine <=> AMP + Diphosphate + Pantothenate (R02473, EC 6.3.2.1). Catalysed by pantoate--beta-alanine ligase: panC (LK433_11140).

Galactose degradation, Leloir pathway, galactose => alpha-D-glucose-1P (module M00632, partly present):
1. D-Galactose <=> alpha-D-Galactose. Reaction R10619.
2. alpha-D-Galactose <=> alpha-D-Galactose 1-phosphate. ATP + alpha-D-Galactose <=> ADP + alpha-D-Galactose 1-phosphate (R01092, EC 2.7.1.6). Catalysed by galactokinase: galK (LK433_10505).
3. alpha-D-Galactose 1-phosphate + UDP-glucose <=> UDP-alpha-D-galactose + D-Glucose 1-phosphate. Reaction R00955.
4. UDP-alpha-D-galactose <=> UDP-glucose. UDP-glucose <=> UDP-alpha-D-galactose (R00291, EC 5.1.3.2). Catalysed by UDP-glucose 4-epimerase: galE (LK433_08745).

Guanine ribonucleotide degradation, GMP => Urate (module M00959, partly present):
1. GMP <=> Guanosine. GMP + H2O <=> Guanosine + Orthophosphate (R01227, EC 3.1.3.5). Catalysed by 5'-nucleotidase: LK433_00225; 5'/3'-nucleotidase: surE.
2. Guanosine <=> Guanine. Guanosine + Orthophosphate <=> Guanine + alpha-D-Ribose 1-phosphate (R02147, EC 2.4.2.1). Catalysed by purine-nucleoside phosphorylase: LK433_12365; purine-nucleoside/S-methyl-5'-thioadenosine phosphorylase / adenosine deaminase: pgeF.
3. Guanine <=> Xanthine. Reaction R01676.
4. Xanthine <=> Urate. Reaction R02103 or R02107.

Further reactions:
  3-Oxopropanoate <=> 3-Hydroxypropanoate. 3-Hydroxypropanoate + NADP+ <=> 3-Oxopropanoate + NADPH + H+ (R09289, EC 1.1.1.-). Catalysed by 3-hydroxy acid dehydrogenase / malonic semialdehyde reductase: LK433_06610.
  Malonyl-CoA + Acyl-carrier protein <=> Malonyl-[acyl-carrier protein]. Malonyl-CoA + Acyl-carrier protein <=> CoA + Malonyl-[acyl-carrier protein] (R01626, EC 2.3.1.39). Catalysed by [acyl-carrier-protein] S-malonyltransferase: fabD (LK433_07090).
  2-Oxoglutarate <=> L-Glutamate. L-Glutamate + NADP+ + H2O <=> 2-Oxoglutarate + Ammonia + NADPH + H+ (R00248, EC 1.4.1.13, 1.4.1.4). Catalysed by glutamate dehydrogenase (NADP+): LK433_07570; glutamate synthase (NADPH) large chain: gltB (LK433_05010).
  3-Phospho-D-glyceroyl phosphate <=> D-Glyceraldehyde 3-phosphate. D-Glyceraldehyde 3-phosphate + Orthophosphate + NAD+ <=> 3-Phospho-D-glyceroyl phosphate + NADH + H+ (R01061, EC 1.2.1.12). Catalysed by glyceraldehyde 3-phosphate dehydrogenase (phosphorylating): gap (LK433_12285).
  D-Fructose 1,6-bisphosphate <=> D-Fructose 6-phosphate. D-Fructose 1,6-bisphosphate + H2O <=> D-Fructose 6-phosphate + Orthophosphate (R00762, EC 3.1.3.11). Catalysed by fructose-1,6-bisphosphatase III: LK433_08740.
  D-Ribose 5-phosphate <=> D-Ribulose 5-phosphate (R01056, EC 5.3.1.6). Catalysed by ribose 5-phosphate isomerase B: rpiB (LK433_10550).
  D-Xylulose 5-phosphate <=> D-Ribulose 5-phosphate. D-Ribulose 5-phosphate <=> D-Xylulose 5-phosphate (R01529, EC 5.1.3.1). Catalysed by ribulose-phosphate 3-epimerase: rpe (LK433_12175).
  7,8-Dihydroneopterin <=> 6-(Hydroxymethyl)-7,8-dihydropterin. 7,8-Dihydroneopterin <=> Glycolaldehyde + 6-(Hydroxymethyl)-7,8-dihydropterin (R03504, EC 4.1.2.25). Catalysed by 7,8-dihydroneopterin aldolase/epimerase/oxygenase: folB (LK433_13100).
  6-(Hydroxymethyl)-7,8-dihydropterin <=> Dihydropteroate. 6-(Hydroxymethyl)-7,8-dihydropterin + 4-Aminobenzoate <=> Dihydropteroate + H2O (R03066, EC 2.5.1.15). Catalysed by dihydropteroate synthase: folP (LK433_00945).
  6-Hydroxymethyl-7,8-dihydropterin diphosphate <=> Dihydropteroate. 6-Hydroxymethyl-7,8-dihydropterin diphosphate + 4-Aminobenzoate <=> Diphosphate + Dihydropteroate (R03067, EC 2.5.1.15). Catalysed by dihydropteroate synthase: folP.
  L-Methionine <=> S-Adenosyl-L-methionine. Orthophosphate + Diphosphate + S-Adenosyl-L-methionine <=> ATP + L-Methionine + H2O (R00177, EC 2.5.1.6). Catalysed by S-adenosylmethionine synthetase: metK (LK433_02870).
  5'-Methylthioadenosine <=> 5-Methylthio-D-ribose. 5'-Methylthioadenosine + H2O <=> Adenine + 5-Methylthio-D-ribose (R01401, EC 3.2.2.9). Catalysed by adenosylhomocysteine nucleosidase: LK433_13160.
  5'-Methylthioadenosine <=> S-Methyl-5-thio-D-ribose 1-phosphate. 5'-Methylthioadenosine + Orthophosphate <=> Adenine + S-Methyl-5-thio-D-ribose 1-phosphate (R01402, EC 2.4.2.28). Catalysed by purine-nucleoside/S-methyl-5'-thioadenosine phosphorylase / adenosine deaminase: pgeF.
  D-Fructose 6-phosphate <=> D-Fructose 1,6-bisphosphate. ATP + D-Fructose 6-phosphate <=> ADP + D-Fructose 1,6-bisphosphate (R00756, EC 2.7.1.11). Catalysed by 6-phosphofructokinase 1: pfkA (LK433_10895).
  3-Phospho-D-glycerate <=> 2-Phospho-D-glycerate. 2-Phospho-D-glycerate <=> 3-Phospho-D-glycerate (R01518, EC 5.4.2.12). Catalysed by 2,3-bisphosphoglycerate-independent phosphoglycerate mutase: gpmI (LK433_01295); 2,3-bisphosphoglycerate-independent phosphoglycerate mutase: LK433_07780.
  Phosphoenolpyruvate <=> Pyruvate. ATP + Pyruvate <=> ADP + Phosphoenolpyruvate (R00200, EC 2.7.1.40). Catalysed by pyruvate kinase: pyk (LK433_07170).
  Isochorismate <=> 2-Succinyl-5-enolpyruvyl-6-hydroxy-3-cyclohexene-1-carboxylate. Isochorismate + 2-Oxoglutarate <=> 2-Succinyl-5-enolpyruvyl-6-hydroxy-3-cyclohexene-1-carboxylate + CO2 (R08165, EC 2.2.1.9). Catalysed by 2-succinyl-5-enolpyruvyl-6-hydroxy-3-cyclohexene-1-carboxylate synthase: menD (LK433_06330).
  2-Succinylbenzoyl-CoA <=> 1,4-Dihydroxy-2-naphthoyl-CoA. 2-Succinylbenzoyl-CoA <=> 1,4-Dihydroxy-2-naphthoyl-CoA + H2O (R07263, EC 4.1.3.36). Catalysed by naphthoate synthase: menB (LK433_06335).
  UDP-N-acetyl-alpha-D-glucosamine <=> UDP-3-O-(3-hydroxytetradecanoyl)-N-acetylglucosamine. (3R)-3-Hydroxytetradecanoyl-[acyl-carrier protein] + UDP-N-acetyl-alpha-D-glucosamine <=> Acyl-carrier protein + UDP-3-O-(3-hydroxytetradecanoyl)-N-acetylglucosamine (R04567, EC 2.3.1.129). Catalysed by UDP-N-acetylglucosamine acyltransferase: lpxA (LK433_06380).
  UDP-3-O-(3-hydroxytetradecanoyl)-D-glucosamine <=> UDP-2,3-bis(3-hydroxytetradecanoyl)glucosamine. UDP-3-O-(3-hydroxytetradecanoyl)-D-glucosamine + (3R)-3-Hydroxytetradecanoyl-[acyl-carrier protein] <=> UDP-2,3-bis(3-hydroxytetradecanoyl)glucosamine + Acyl-carrier protein (R04550, EC 2.3.1.191). Catalysed by UDP-3-O-[3-hydroxymyristoyl] glucosamine N-acyltransferase: lpxD (LK433_06390).
  Lipid A disaccharide <=> 2,3,2'3'-Tetrakis(3-hydroxytetradecanoyl)-D-glucosaminyl-1,6-beta-D-glucosamine 1,4'-bisphosphate. ATP + Lipid A disaccharide <=> ADP + 2,3,2'3'-Tetrakis(3-hydroxytetradecanoyl)-D-glucosaminyl-1,6-beta-D-glucosamine 1,4'-bisphosphate (R04657, EC 2.7.1.130). Catalysed by tetraacyldisaccharide 4'-kinase: lpxK (LK433_12360).
  L-Glutamate <=> L-Glutamyl-tRNA(Glu). tRNA(Glu) + L-Glutamate + ATP <=> L-Glutamyl-tRNA(Glu) + Diphosphate + AMP (R05578, EC 6.1.1.17). Catalysed by glutamyl-tRNA synthetase: gltX (LK433_00650).
  Hydroxymethylbilane <=> Uroporphyrinogen III. Hydroxymethylbilane <=> Uroporphyrinogen III + H2O (R03165, EC 4.2.1.75). Catalysed by uroporphyrinogen-III synthase: LK433_02880.
  2-Phosphoglycolate <=> Glycolate. 2-Phosphoglycolate + H2O <=> Glycolate + Orthophosphate (R01334, EC 3.1.3.18). Catalysed by phosphoglycolate phosphatase: LK433_08815.
  Malonyl-[acp] methyl ester <=> 3-Ketoglutaryl-[acp] methyl ester. Malonyl-[acp] methyl ester + Malonyl-[acyl-carrier protein] <=> 3-Ketoglutaryl-[acp] methyl ester + CO2 + Acyl-carrier protein (R10115, EC 2.3.1.179). Catalysed by 3-oxoacyl-[acyl-carrier-protein] synthase II: fabF.
  3-Ketoglutaryl-[acp] methyl ester <=> 3-Hydroxyglutaryl-[acp] methyl ester. 3-Ketoglutaryl-[acp] methyl ester + NADPH + H+ <=> 3-Hydroxyglutaryl-[acp] methyl ester + NADP+ (R10116, EC 1.1.1.100). Catalysed by 3-oxoacyl-[acyl-carrier protein] reductase: fabG.
  Glutaryl-[acp] methyl ester <=> 3-Ketopimeloyl-[acp] methyl ester. Glutaryl-[acp] methyl ester + Malonyl-[acyl-carrier protein] <=> 3-Ketopimeloyl-[acp] methyl ester + CO2 + Acyl-carrier protein (R10119, EC 2.3.1.179). Catalysed by 3-oxoacyl-[acyl-carrier-protein] synthase II: fabF.
  3-Ketopimeloyl-[acp] methyl ester <=> 3-Hydroxypimeloyl-[acp] methyl ester. 3-Ketopimeloyl-[acp] methyl ester + NADPH + H+ <=> 3-Hydroxypimeloyl-[acp] methyl ester + NADP+ (R10120, EC 1.1.1.100). Catalysed by 3-oxoacyl-[acyl-carrier protein] reductase: fabG.
  Uridine <=> alpha-D-Ribose 1-phosphate. Uridine + Orthophosphate <=> Uracil + alpha-D-Ribose 1-phosphate (R01876, EC 2.4.2.3). Catalysed by uridine phosphorylase: LK433_09550.
  L-Tyrosine <=> Iminoglycine. L-Tyrosine + S-Adenosyl-L-methionine + Reduced acceptor <=> Iminoglycine + 4-Cresol + 5'-Deoxyadenosine + L-Methionine + Acceptor (R10246, EC 4.1.99.19). Catalysed by 2-iminoacetate synthase: thiH (LK433_08440).
  Aminoimidazole ribotide <=> 4-Amino-2-methyl-5-(phosphooxymethyl)pyrimidine. Aminoimidazole ribotide + S-Adenosyl-L-methionine <=> 4-Amino-2-methyl-5-(phosphooxymethyl)pyrimidine + 5'-Deoxyadenosine + L-Methionine + Formate + CO (R03472, EC 4.1.99.17). Catalysed by phosphomethylpyrimidine synthase: thiC (LK433_08445).
  Thiamin monophosphate <=> Thiamin diphosphate. ATP + Thiamin monophosphate <=> ADP + Thiamin diphosphate (R00617, EC 2.7.4.16). Catalysed by thiamine-monophosphate kinase: thiL (LK433_12370).
  1,4-Dihydroxy-2-naphthoate + all-trans-Polyprenyl diphosphate <=> Demethylmenaquinol. all-trans-Polyprenyl diphosphate + 1,4-Dihydroxy-2-naphthoate <=> Demethylmenaquinol + Diphosphate + CO2 (R10757, EC 2.5.1.74). Catalysed by 1,4-dihydroxy-2-naphthoate polyprenyltransferase: menA (LK433_10155).
  Demethylmenaquinol <=> Menaquinol. Demethylmenaquinol + S-Adenosyl-L-methionine <=> Menaquinol + S-Adenosyl-L-homocysteine (R09736, EC 2.1.1.163). Catalysed by demethylmenaquinone methyltransferase / 2-methoxy-6-polyprenyl-1,4-benzoquinol methylase: ubiE (LK433_06420).
  2-Methoxy-6-all-trans-polyprenyl-1,4-benzoquinol <=> 5-Methoxy-2-methyl-3-(all-trans-polyprenyl)benzene-1,4-diol. S-Adenosyl-L-methionine + 2-Methoxy-6-all-trans-polyprenyl-1,4-benzoquinol <=> S-Adenosyl-L-homocysteine + 5-Methoxy-2-methyl-3-(all-trans-polyprenyl)benzene-1,4-diol (R09737, EC 2.1.1.201). Catalysed by demethylmenaquinone methyltransferase / 2-methoxy-6-polyprenyl-1,4-benzoquinol methylase: ubiE.
  Oxaloacetate <=> Phosphoenolpyruvate. ATP + Oxaloacetate <=> ADP + Phosphoenolpyruvate + CO2 (R00341, EC 4.1.1.49). Catalysed by phosphoenolpyruvate carboxykinase (ATP): pckA (LK433_02800).
  2-C-Methyl-D-erythritol 4-phosphate <=> 4-(Cytidine 5'-diphospho)-2-C-methyl-D-erythritol. 2-C-Methyl-D-erythritol 4-phosphate + CTP <=> 4-(Cytidine 5'-diphospho)-2-C-methyl-D-erythritol + Diphosphate (R05633, EC 2.7.7.60). Catalysed by 2-C-methyl-D-erythritol 4-phosphate cytidylyltransferase: LK433_03325, LK433_03465.
  4-(Cytidine 5'-diphospho)-2-C-methyl-D-erythritol <=> 2-Phospho-4-(cytidine 5'-diphospho)-2-C-methyl-D-erythritol. 4-(Cytidine 5'-diphospho)-2-C-methyl-D-erythritol + ATP <=> 2-Phospho-4-(cytidine 5'-diphospho)-2-C-methyl-D-erythritol + ADP (R05634, EC 2.7.1.148). Catalysed by 4-diphosphocytidyl-2-C-methyl-D-erythritol kinase: ispE (LK433_10825).
  2-Phospho-4-(cytidine 5'-diphospho)-2-C-methyl-D-erythritol <=> 2-C-Methyl-D-erythritol 2,4-cyclodiphosphate. 2-Phospho-4-(cytidine 5'-diphospho)-2-C-methyl-D-erythritol <=> 2-C-Methyl-D-erythritol 2,4-cyclodiphosphate + CMP (R05637, EC 4.6.1.12). Catalysed by 2-C-methyl-D-erythritol 2,4-cyclodiphosphate synthase: ispF (LK433_03285).
  Oxaloacetate <=> L-Aspartate. L-Aspartate + 2-Oxoglutarate <=> Oxaloacetate + L-Glutamate (R00355, EC 2.6.1.1). Catalysed by aspartate aminotransferase: LK433_11355.
  N-Acetyl-L-citrulline <=> L-Citrulline. N-Acetyl-L-citrulline + H2O <=> Acetate + L-Citrulline (R09107, EC 3.5.1.16). Catalysed by acetylornithine deacetylase: LK433_01115.
  N-(L-Arginino)succinate <=> L-Arginine + Fumarate. N-(L-Arginino)succinate <=> Fumarate + L-Arginine (R01086, EC 4.3.2.1). Catalysed by argininosuccinate lyase: argH (LK433_02995).
  Indoleglycerol phosphate <=> Indole. Indoleglycerol phosphate <=> Indole + D-Glyceraldehyde 3-phosphate (R02340, EC 4.2.1.20). Catalysed by tryptophan synthase alpha chain: trpA; tryptophan synthase beta chain: trpB.
  2-Dehydro-3-deoxy-D-arabino-heptonate 7-phosphate <=> 3-Dehydroquinate. 2-Dehydro-3-deoxy-D-arabino-heptonate 7-phosphate <=> 3-Dehydroquinate + Orthophosphate (R03083, EC 4.2.3.4). Catalysed by 3-dehydroquinate synthase: aroB (LK433_06660).
  3-Dehydroquinate <=> 3-Dehydroshikimate. 3-Dehydroquinate <=> 3-Dehydroshikimate + H2O (R03084, EC 4.2.1.10). Catalysed by 3-dehydroquinate dehydratase II: aroQ (LK433_02860).
  Shikimate <=> Shikimate 3-phosphate. ATP + Shikimate <=> ADP + Shikimate 3-phosphate (R02412, EC 2.7.1.71). Catalysed by shikimate kinase: LK433_01620.
  5-O-(1-Carboxyvinyl)-3-phosphoshikimate <=> Chorismate. 5-O-(1-Carboxyvinyl)-3-phosphoshikimate <=> Chorismate + Orthophosphate (R01714, EC 4.2.3.5). Catalysed by chorismate synthase: aroC (LK433_09890).
  Acetyl phosphate <=> Acetyl-CoA. Acetyl-CoA + Orthophosphate <=> CoA + Acetyl phosphate (R00230, EC 2.3.1.8). Catalysed by phosphate acetyltransferase: pta (LK433_00935).
  Acetate <=> Acetyl-CoA. ATP + Acetate + CoA <=> AMP + Diphosphate + Acetyl-CoA (R00235, EC 6.2.1.1). Catalysed by acetyl-CoA synthetase: LK433_00800.
  2-Oxo-3-hydroxy-4-phosphobutanoate <=> O-Phospho-4-hydroxy-L-threonine. O-Phospho-4-hydroxy-L-threonine + 2-Oxoglutarate <=> 2-Oxo-3-hydroxy-4-phosphobutanoate + L-Glutamate (R05085, EC 2.6.1.52). Catalysed by phosphoserine aminotransferase: serC (LK433_08855).
  Phosphoenolpyruvate <=> 3-Phosphonopyruvate (R00661, EC 5.4.2.9). Catalysed by phosphoenolpyruvate phosphomutase / 2-hydroxyethylphosphonate cytidylyltransferase: aepX (LK433_14490).
  3-Phosphonopyruvate <=> Phosphonoacetaldehyde. 3-Phosphonopyruvate <=> Phosphonoacetaldehyde + CO2 (R04053, EC 4.1.1.82). Catalysed by phosphonopyruvate decarboxylase: aepY (LK433_14485).
  2-Hydroxyethylphosphonate <=> Cytidine 5'-{[hydroxy(2-hydroxyethyl)phosphonoyl]phosphate}. 2-Hydroxyethylphosphonate + CTP <=> Cytidine 5'-{[hydroxy(2-hydroxyethyl)phosphonoyl]phosphate} + Diphosphate (R12498, EC 2.7.7.104). Catalysed by phosphoenolpyruvate phosphomutase / 2-hydroxyethylphosphonate cytidylyltransferase: aepX.
  Thiamin monophosphate <=> Thiamine. Thiamin monophosphate + H2O <=> Thiamine + Orthophosphate (R02135, EC 3.1.3.100). Catalysed by ribosome biogenesis GTPase / thiamine phosphate phosphatase: rsgA (LK433_06070).
  UDP-N-acetyl-alpha-D-glucosamine <=> UDP-2-acetamido-2,6-dideoxy-beta-L-arabino-hexos-4-ulose. UDP-N-acetyl-alpha-D-glucosamine <=> UDP-2-acetamido-2,6-dideoxy-beta-L-arabino-hexos-4-ulose + H2O (R09697, EC 4.2.1.115). Catalysed by UDP-N-acetylglucosamine 4,6-dehydratase: LK433_14500.
  ADP-glucose <=> Amylose. ADP-glucose + Amylose <=> ADP + Amylose (R02421, EC 2.4.1.21). Catalysed by starch synthase: LK433_11145.
  L-Threonine <=> 2-Oxobutanoate. L-Threonine <=> 2-Oxobutanoate + Ammonia (R00996, EC 4.3.1.19). Catalysed by threonine dehydratase: ilvA (LK433_03170).
  S-Adenosyl-L-homocysteine <=> S-Ribosyl-L-homocysteine. S-Adenosyl-L-homocysteine + H2O <=> S-Ribosyl-L-homocysteine + Adenine (R00194, EC 3.2.2.9). Catalysed by adenosylhomocysteine nucleosidase: LK433_13160.
  dUTP <=> dUMP. dUTP + H2O <=> dUMP + Diphosphate (R02100, EC 3.6.1.23). Catalysed by dUTP diphosphatase: dut (LK433_01180).
  dUMP <=> dTMP. 5,10-Methylenetetrahydrofolate + dUMP + NADPH + H+ <=> Tetrahydrofolate + dTMP + NADP+ (R06613, EC 2.1.1.148). Catalysed by thymidylate synthase (FAD): LK433_12390.
  (2R)-3-Sulfolactate <=> 3-Sulfopyruvate. (2R)-3-Sulfolactate + NAD+ <=> 3-Sulfopyruvate + NADH + H+ (R07136, EC 1.1.1.37). Catalysed by malate dehydrogenase: LK433_00625.
  Sedoheptulose 7-phosphate <=> D-glycero-beta-D-manno-Heptose 7-phosphate (R05645, EC 5.3.1.28). Catalysed by D-sedoheptulose 7-phosphate isomerase: LK433_04720.
  L-Tyrosine <=> 3-(4-Hydroxyphenyl)pyruvate. L-Tyrosine + 2-Oxoglutarate <=> 3-(4-Hydroxyphenyl)pyruvate + L-Glutamate (R00734, EC 2.6.1.1, 2.6.1.9). Catalysed by aspartate aminotransferase: LK433_11355; histidinol-phosphate aminotransferase: hisC.
  O-Phospho-L-homoserine <=> L-Threonine. O-Phospho-L-homoserine + H2O <=> L-Threonine + Orthophosphate (R01466, EC 4.2.3.1). Catalysed by threonine synthase: thrC (LK433_07775).
  D-Galacturonate <=> D-Tagaturonate (R01983, EC 5.3.1.12). Catalysed by glucuronate isomerase: uxaC.
  UDP-glucose <=> Amylose. UDP-glucose + Amylose <=> UDP + Amylose (R00292, EC 2.4.1.11). Catalysed by glycogen synthase: LK433_12260.
  L-Serine <=> Pyruvate. L-Serine <=> Pyruvate + Ammonia (R00220, EC 4.3.1.17, 4.3.1.19). Catalysed by L-serine dehydratase: LK433_09930; threonine dehydratase: ilvA.
  L-Arginine <=> Agmatine. L-Arginine <=> Agmatine + CO2 (R00566, EC 4.1.1.19). Catalysed by arginine decarboxylase: speA (LK433_01625).
  L-Glutamate <=> L-Glutamyl 5-phosphate. ATP + L-Glutamate <=> ADP + L-Glutamyl 5-phosphate (R00239, EC 2.7.2.11). Catalysed by glutamate 5-kinase: proB (LK433_00805).
  5-(2-Hydroxyethyl)-4-methylthiazole <=> 4-Methyl-5-(2-phosphooxyethyl)thiazole. ATP + 5-(2-Hydroxyethyl)-4-methylthiazole <=> ADP + 4-Methyl-5-(2-phosphooxyethyl)thiazole (R04448, EC 2.7.1.50). Catalysed by hydroxyethylthiazole kinase: thiM (LK433_13940).
  Sedoheptulose 7-phosphate <=> D-glycero-alpha-D-manno-Heptose 7-phosphate (R09769, EC 5.3.1.28). Catalysed by D-sedoheptulose 7-phosphate isomerase: LK433_04720.
  3-Phosphonooxypyruvate <=> O-Phospho-L-serine. O-Phospho-L-serine + 2-Oxoglutarate <=> 3-Phosphonooxypyruvate + L-Glutamate (R04173, EC 2.6.1.52). Catalysed by phosphoserine aminotransferase: serC.
  Phenylpyruvate <=> L-Phenylalanine. L-Phenylalanine + 2-Oxoglutarate <=> Phenylpyruvate + L-Glutamate (R00694, EC 2.6.1.1, 2.6.1.9). Catalysed by aspartate aminotransferase: LK433_11355; histidinol-phosphate aminotransferase: hisC.
  Pectin <=> Pectate. Pectin + n H2O <=> n Methanol + Pectate (R02362, EC 3.1.1.11). Catalysed by pectinesterase: LK433_05970, LK433_08570.
  O-Acetyl-L-serine + Hydrogen sulfide <=> L-Cysteine. O-Acetyl-L-serine + Hydrogen sulfide <=> L-Cysteine + Acetate (R00897, EC 2.5.1.47). Catalysed by cysteine synthase: cysK (LK433_04360).
  Starch <=> D-Glucose 1-phosphate. Starch + Orthophosphate <=> Amylose + D-Glucose 1-phosphate (R02111, EC 2.4.1.1). Catalysed by glycogen phosphorylase: glgP (LK433_07845); 4-alpha-glucanotransferase: LK433_03560; pullulanase: pulA (LK433_03570).
  Ubiquinone + NADH + H+ => Ubiquinol + NAD+. Ubiquinone + NADH + H+ + 4 H+ <=> Ubiquinol + NAD+ + 4 H+ (R11945, EC 7.1.1.2). Catalysed by NADH-quinone oxidoreductase subunit A: LK433_11765; NADH-quinone oxidoreductase subunit H: nuoH (LK433_11750); NADH-quinone oxidoreductase subunit K: nuoK (LK433_11735); NADH-quinone oxidoreductase subunit L: nuoL (LK433_11730); NADH-quinone oxidoreductase subunit C/D: LK433_11755.
  D-Ribose 5-phosphate + D-Glyceraldehyde 3-phosphate + L-Glutamine <=> Pyridoxal phosphate. D-Ribose 5-phosphate + D-Glyceraldehyde 3-phosphate + L-Glutamine <=> Pyridoxal phosphate + L-Glutamate + 3 H2O + Orthophosphate (R10089, EC 4.3.3.6). Catalysed by pyridoxal 5'-phosphate synthase pdxS subunit: pdxS (LK433_00970); pyridoxal 5'-phosphate synthase pdxT subunit: pdxT (LK433_00965).
  Malonyl-[acyl-carrier protein] + Hexadecanoyl-[acp] <=> 3-Oxostearoyl-[acp]. Hexadecanoyl-[acp] + Malonyl-[acyl-carrier protein] <=> 3-Oxostearoyl-[acp] + Acyl-carrier protein + CO2 (R07762, EC 2.3.1.179). Catalysed by 3-oxoacyl-[acyl-carrier-protein] synthase II: fabF.
  3-Oxostearoyl-[acp] <=> (3R)-3-Hydroxyoctadecanoyl-[acyl-carrier protein]. 3-Oxostearoyl-[acp] + NADPH + H+ <=> (3R)-3-Hydroxyoctadecanoyl-[acyl-carrier protein] + NADP+ (R07763, EC 1.1.1.100). Catalysed by 3-oxoacyl-[acyl-carrier protein] reductase: fabG.
  Propanoyl-CoA <=> Propanoyl phosphate. Propanoyl-CoA + Orthophosphate <=> Propanoyl phosphate + CoA (R00921, EC 2.3.1.8). Catalysed by phosphate acetyltransferase: pta.
  L-Glutamate <=> L-Glutamine. L-Glutamine + H2O <=> L-Glutamate + Ammonia (R00256, EC 6.3.5.5). Catalysed by carbamoyl-phosphate synthase large subunit: carB, LK433_14410; carbamoyl-phosphate synthase small subunit: carA.
  L-Glutamate <=> D-Glutamate (R00260, EC 5.1.1.3). Catalysed by glutamate racemase: murI (LK433_02840).
  2-Oxoglutarate <=> L-Glutamate. 2 L-Glutamate + NADP+ <=> L-Glutamine + 2-Oxoglutarate + NADPH + H+ (R00114, EC 1.4.1.13). Catalysed by glutamate synthase (NADPH) large chain: gltB.
  (4R)-4-Hydroxy-2-oxoglutarate <=> L-erythro-4-Hydroxyglutamate. L-erythro-4-Hydroxyglutamate + 2-Oxoglutarate <=> (4R)-4-Hydroxy-2-oxoglutarate + L-Glutamate (R05052, EC 2.6.1.1). Catalysed by aspartate aminotransferase: LK433_11355.
  Pyridoxine <=> Pyridoxine phosphate. ATP + Pyridoxine <=> ADP + Pyridoxine phosphate (R01909, EC 2.7.1.35). Catalysed by pyridoxine kinase: LK433_08080.
  Acetate <=> Acetyl adenylate. ATP + Acetate <=> Diphosphate + Acetyl adenylate (R00316, EC 6.2.1.1). Catalysed by acetyl-CoA synthetase: LK433_00800.
  Acetyl adenylate <=> Acetyl-CoA. Acetyl adenylate + CoA <=> AMP + Acetyl-CoA (R00236, EC 6.2.1.1). Catalysed by acetyl-CoA synthetase: LK433_00800.
